Path2Models BMID000000140336: Propanoate metabolism
Organism: Methanohalobium evestigatum (strain DSM 3721 / OCM 161 / Z-7303)
4 reactions and 6 genes.
The model assigns no subsystems; reactions are grouped by the KEGG pathway of their KEGG reaction, so a group may be only a fragment of its pathway. Arrows are two-way because the pipeline did not curate directions.

1. Acetyl-CoA:acetyl-CoA C-acetyltransferase, EC 2.3.1.16, 2.3.1.9
   CoA + acetoacetyl-CoA(4-) <-> 2 acetyl-CoA(4-)  (intracellular)
   Genes: METEV_RS11265

2. Propionyladenylate:CoA propionyltransferase, EC 6.2.1.1, 6.2.1.17
   H(+) + AMP + propionyl-CoA(4-) <-> CoA + propanoyl-AMP(1-)  (intracellular)
   Genes: acs

3. ATP:propanoate adenylyltransferase, EC 2.8.3.1, 6.2.1.1, 6.2.1.17
   H(+) + ATP + propionate <-> diphosphate(3-) + propanoyl-AMP(1-)  (intracellular)
   Genes: acs

4. 2-oxobutanoate:ferredoxin 2-oxidoreductase (CoA-propanoylating), EC 1.2.7.1, 1.2.7.2
   2 H(+) + CO(2) + 2 reduced ferredoxin + propionyl-CoA(4-) <-> CoA + 2-oxobutanoate + 2 oxidized ferredoxin  (intracellular)
   Genes: porB or porA or porD or METEV_RS09190

Genes: METEV_RS11265, acs, porB, porA, porD, METEV_RS09190